Vitamin B12 and protoheme metabolism in an organism or community that the file does not name
Subsystem of SRR9205582.asm1 (Gibbons-Lab/2021_microbiome_course_data), a genome-scale metabolic model of an organism or community that the file does not name. It holds 3 reactions and 1 gene.
The model file names no subsystems; reactions are grouped by the subsystem or pathway that their identifiers have in BiGG, VMH, KEGG or MetaCyc, so a group may be only a fragment of its pathway.

1. GDOCBIK
   Adenosyl cobinamide + GTP ⇌ Adenosyl cobinamide phosphate + GDP + H+  (cytosol)

2. SAMU3
   S-Adenosyl-L-methionine + 7 H+ + Uroporphyrinogen III → S-Adenosyl-L-homocysteine + Precorrin-1  (cytosol)
   Genes: k141_126_87

3. ALMPC
   S-Adenosyl-L-methionine + Precorrin-1 → S-Adenosyl-L-homocysteine + Dihydrosirohydrochlorin + 8 H+  (cytosol)
   Genes: k141_126_87